superpathway of chorismate metabolism in Acidovorax sp. CF316
Subsystem of 1144317.0 (lanl/friendlyNets), a genome-scale metabolic model of Acidovorax sp. CF316. It holds 7 reactions and 4 genes.
The model file names no subsystems; reactions are grouped by the subsystem or pathway that their identifiers have in BiGG, VMH, KEGG or MetaCyc, so a group may be only a fragment of its pathway.

reaction | equation | compartment | EC | gene rule | PMID
rxn08353_c0: 5-demethylubiquinone-8 methyltransferase | 2-Octaprenyl-3-methyl-5-hydroxy-6-methoxy-1,4-benzoquinol + S-Adenosyl-L-methionine <=> S-Adenosyl-homocysteine + H+ + Ubiquinol-8 | cytosol | 2.1.1.64 | EJE54923.1 or EJE53435.1 | -
rxn09039_c0: 2-Octaprenyl-6-methoxy-benzoquinol methylase | 2-Octaprenyl-6-methoxy-1,4-benzoquinol + S-Adenosyl-L-methionine <=> 2-Octaprenyl3-methyl-6-methoxy- 1,4-benzoquinol + S-Adenosyl-homocysteine + H+ | cytosol | 2.1.1.201 | EJE52679.1 | -
rxn20472_c0: 2-octaprenyl-3-methyl-6-methoxy-1,4-benzoquinol hydroxylase | O2 + 2-Octaprenyl3-methyl-6-methoxy- 1,4-benzoquinol + A(H2) => H2O + 2-Octaprenyl-3-methyl-5-hydroxy-6-methoxy-1,4-benzoquinone + an oxidized electron carrier | cytosol | 1.14.-.-, 1.14.99.60 | - | -
rxn40674_c0: 5-demethylubiquinone-8 methyltransferase | S-Adenosyl-L-methionine + 2-Octaprenyl-3-methyl-5-hydroxy-6-methoxy-1,4-benzoquinone => S-Adenosyl-homocysteine + H+ + Ubiquinol-8 | cytosol | 2.1.1.64 | - | -
rxn00299_c0: GTP 7,8-8,9-dihydrolase | H2O + GTP => Formate + H+ + 7,8-Dihydroneopterin 3'-triphosphate | cytosol | 3.5.4.16 | EJE51948.1 | -
rxn08333_c0: 1,4-dihydroxy-2-naphthoate octaprenyltransferase | 1-4-Dihydroxy-2-naphthoate + Farnesylfarnesylgeraniol => CO2 + PPi + 2-Demethylmenaquinol 8 | cytosol | 2.5.1.74 | - | -
rxn17394_c0: 2-OCTAPRENYL-6-METHOXYPHENOL-HYDROX-RXN | NADPH + O2 + H+ + 2-Octaprenyl-6-methoxyphenol => H2O + NADP + 2-Octaprenyl-6-methoxy-1,4-benzoquinol | cytosol | 1.14.13.- | - | -